2702.464 (emmamglass/bacterialvaginosis_interactions): Valine, leucine and isoleucine degradation
Organism: Gardnerella vaginalis
4 reactions and 3 genes.
The model file names no subsystems; reactions are grouped by the subsystem or pathway that their identifiers have in BiGG, VMH, KEGG or MetaCyc, so a group may be only a fragment of its pathway.
The model names genes by KEGG entries, such as gvh:HMPREF9231_0304. These are probably homologs, not this organism's own genes.

1. Propionyl-Coa Carboxylase (rxn20619_c), EC 6.4.1.3
   ATP + Propionyl-CoA + H2CO3 -> D-methylmalonyl-CoA + ADP + Phosphate + H+  (cytosol)
   Genes: gvh:HMPREF9231_0304 or gva:HMPREF0424_1199

2. Valine Transaminase (rxn38055_c), EC 2.6.1.42, 2.6.1.6
   2-Oxoglutarate + L-Valine <-> L-Glutamate + 3-Methyl-2-oxobutanoate  (cytosol)
   Genes: gva:HMPREF0424_0858

3. Isoleucine Transaminase (rxn38053_c), EC 2.6.1.42
   L-Isoleucine + 2-Oxoglutarate <-> 3MOP + L-Glutamate  (cytosol)
   Genes: gva:HMPREF0424_0858

4. BRANCHED-CHAINAMINOTRANSFERLEU-RXN (rxn38054_c), EC 2.6.1.42, 2.6.1.6, 2.6.1.67
   L-Leucine + 2-Oxoglutarate <-> 4MOP + L-Glutamate  (cytosol)
   Genes: gva:HMPREF0424_0858